Nucleotide excision repair - Micrococcus sp. HOU01
KEGG pathway micu03420
Organism: Micrococcus sp. HOU01 (Prokaryotes > Bacteria > Actinomycetota > Micrococcus)
The steps and any description are KEGG's general ones. This genome's genes are matched to them by orthology.
Only part of this genome's gene assignments is listed here.
Class: Genetic Information Processing > Replication and repair

## Genes
- ligA (SOY78_09755): DNA ligase (NAD+) [K01972; EC 6.5.1.2]
- polA (SOY78_07030): DNA polymerase I [K02335; EC 2.7.7.7]
- SOY78_04955: ATP-dependent DNA helicase [K03657; EC 5.6.2.4]
- SOY78_04980: ATP-dependent DNA helicase UvrD2 [K03657; EC 5.6.2.4]
- pcrA (SOY78_10615): DNA helicase PcrA [K03657; EC 5.6.2.4]
- uvrB (SOY78_06995): excinuclease ABC subunit B [K03702]
- uvrC (SOY78_06940): excinuclease ABC subunit C [K03703]
- mfd (SOY78_09870): transcription-repair coupling factor (superfamily II helicase) [K03723; EC 5.6.2.4]
